Polyketide sugar unit biosynthesis in Lactococcus garvieae (strain Lg2)
Subsystem of Path2Models BMID000000142450, a genome-scale metabolic model of Lactococcus garvieae (strain Lg2). It holds 4 reactions and 4 genes.
The model assigns no subsystems; reactions are grouped by the KEGG pathway of their KEGG reaction, so a group may be only a fragment of its pathway. Arrows are two-way because the pipeline did not curate directions.

- H(+) + dTDP-4-dehydro-6-deoxy-L-mannose(2-) + NADPH <-> NADP(+) + dTDP-6-deoxy-beta-L-mannose in the intracellular. dTDP-6-deoxy-L-talose:NADP+ 4-oxidoreductase (EC 1.1.1.133, 1.1.1.134), encoded by LCGL_0113.
- dTDP-4-dehydro-6-deoxy-L-mannose(2-) <-> dTDP-4-dehydro-6-deoxy-alpha-D-glucose in the intracellular. dTDP-4-dehydro-6-deoxy-D-glucose 3,5-epimerase (EC 5.1.3.13), encoded by LCGL_0110.
- H2O + dTDP-4-dehydro-6-deoxy-alpha-D-glucose <-> dTDP-alpha-D-glucose in the intracellular. dTDPglucose 4,6-hydro-lyase (EC 4.2.1.46), encoded by LCGL_0112.
- H(+) + diphosphate(3-) + dTDP-alpha-D-glucose <-> H(+) + dTTP(3-) + alpha-D-glucose 1-phosphate(2-) in the intracellular. dTTP:alpha-D-glucose-1-phosphate thymidylyltransferase (EC 2.7.7.24, 2.7.7.33), encoded by LCGL_0109.